One subsystem of CHOtestFastaAA_SEED_model (natJimenez/eukaryo_methods), a genome-scale metabolic model of an organism or community that the file does not name: 4 reactions and 2 genes.
The model file names no subsystems; reactions are grouped by the subsystem or pathway that their identifiers have in BiGG, VMH, KEGG or MetaCyc, so a group may be only a fragment of its pathway.

1. acetohydroxy acid reductoisomerase d0, EC 1.1.1.86
   NADP + 2,3-dihydroxy-isovalerate ⇌ NADPH + H+ + (2S)-2-hydroxy-2-methyl-3-oxobutanoate  (stroma_0)
   Genes: EGW06554.1 or EGW02336.1

2. 2,3-dihydroxy-3-methylvalerate dehydrogenase (isomerizing), EC 1.1.1.86
   NADP + 2,3-Dihydroxy-3-methylvalerate ⇌ NADPH + H+ + 2-Aceto-2-hydroxybutanoate  (stroma_0)
   Genes: EGW06554.1 or EGW02336.1

3. alpha beta dihydroxyisovalerate dehydratase, EC 4.2.1.9
   2,3-dihydroxy-isovalerate → H2O + 3-Methyl-2-oxobutanoate  (cytosol_0)
   Genes: unknown gene

4. alpha beta dihydroxyisovalerate dehydratase d0, EC 4.2.1.9
   2,3-dihydroxy-isovalerate → H2O + 3-Methyl-2-oxobutanoate  (stroma_0)
   Genes: unknown gene

Subsystem: superpathway of branched chain amino acid biosynthesis